One subsystem of AGORA2 Clostridium sp SY8519, a genome-scale metabolic model of Clostridium sp SY8519, version 2.01: 4 reactions and 2 genes.

reaction | equation | compartment | EC | gene rule | PMID
glutamate-1-semialdehyde aminotransferase | L-Glutamate 1-semialdehyde <=> 5-Amino-4-oxopentanoate | cytosol | 5.4.3.8 | 1042156.7.peg.1595 | -
Porphobilinogen Synthase | 2 5-Amino-4-oxopentanoate => 2 H2O + H+ + Porphobilinogen | cytosol | 4.2.1.24 | 1042156.7.peg.1594 | -
Hydroxymethylbilane Synthase | H2O + 4 Porphobilinogen => Hydroxymethylbilane + 4 Ammonium | cytosol | 2.5.1.61, 4.3.1.8 | - | -
Uroporphyrinogen-Iii Synthase | Hydroxymethylbilane => H2O + Uroporphyrinogen III | cytosol | 4.2.1.75 | - | -

Genes: 1042156.7.peg.1595, 1042156.7.peg.1594

Subsystem: Heme synthesis